One subsystem of 698957.3 (emmamglass/bacterialvaginosis_interactions), a genome-scale metabolic model of Gardnerella vaginalis 1500E: 4 reactions and 4 genes.
The model file names no subsystems; reactions are grouped by the subsystem or pathway that their identifiers have in BiGG, VMH, KEGG or MetaCyc, so a group may be only a fragment of its pathway.
Gene identifiers with a prefix, such as gva:HMPREF0424_0663, appear to be sequence matches in KEGG and can belong to other species.

- 2-Hydroxybutyrate + NAD <-> NADH + H+ + 2-Oxobutyrate in the cytosol. 2-Hydroxybutyrate:NAD+ oxidoreductase (EC 1.1.1.27), encoded by gva:HMPREF0424_0663.
- CoA + 2-Oxobutyrate <-> Formate + Propionyl-CoA in the cytosol. 2-Oxobutanoate formate lyase (EC 2.3.1.-, 2.3.1.54), encoded by gvg:HMPREF0421_20633.
- Phosphate + Propionyl-CoA <-> CoA + Propionyl phosphate in the cytosol. PTAALT-RXN (EC 2.3.1.-, 2.3.1.222, 2.3.1.8), encoded by gva:HMPREF0424_0624.
- Propionate + ATP <-> Propionyl phosphate + ADP in the cytosol. ATP:propanoate phosphotransferase (EC 2.7.2.1, 2.7.2.15), encoded by gva:HMPREF0424_0623.

Subsystem: Propanoate metabolism